One subsystem of AGORA 1.03 Bacillus licheniformis ATCC 14580, a genome-scale metabolic model of Bacillus licheniformis ATCC 14580: 18 reactions and 4 genes.

1. Hydrolysis of L-alanyl-L-aspartate
   L-alanyl-L-aspartate + H2O <=> L-alanine + L-aspartate(1-)  (cytosol)
   Genes: (g.649.peg.4281 or g.649.peg.587) or g.649.peg.2691 or g.649.peg.1149

2. Hydrolysis of L-alanyl-L-glutamine
   L-alanyl-L-glutamine + H2O <=> L-alanine + L-glutamine  (cytosol)
   Genes: (g.649.peg.587 or g.649.peg.4281) or g.649.peg.2691 or g.649.peg.1149

3. Hydrolysis of L-alanyl-L-glutamate
   L-alanyl-L-glutamate + H2O <=> L-alanine + L-glutamate(1-)  (cytosol)
   Genes: (g.649.peg.4281 or g.649.peg.587) or g.649.peg.2691 or g.649.peg.1149

4. Hydrolysis of L-alanylglycine
   L-alanylglycine + H2O <=> L-alanine + Glycine  (cytosol)
   Genes: (g.649.peg.587 or g.649.peg.4281) or g.649.peg.2691 or g.649.peg.1149

5. Hydrolysis of L-alanyl-L-histidine
   L-alanyl-L-histidine + H2O <=> L-alanine + L-histidine  (cytosol)
   Genes: (g.649.peg.587 or g.649.peg.4281) or g.649.peg.2691 or g.649.peg.1149

6. Hydrolysis of L-alanyl-L-leucine
   L-alanyl-L-leucine + H2O <=> L-alanine + L-leucine  (cytosol)
   Genes: (g.649.peg.587 or g.649.peg.4281) or g.649.peg.2691 or g.649.peg.1149

7. Hydrolysis of L-alanyl-L-threonine
   L-alanyl-L-threonine + H2O <=> L-alanine + L-threonine  (cytosol)
   Genes: (g.649.peg.4281 or g.649.peg.587) or g.649.peg.2691 or g.649.peg.1149

8. Hydrolysis of L-methionyl-L-alanine
   H2O + L-methionyl-L-alanine <=> L-alanine + L-methionine  (cytosol)
   Genes: (g.649.peg.587 or g.649.peg.4281) or g.649.peg.2691 or g.649.peg.1149

9. Hydrolysis of Glycyl-L-methionine
   Glycyl-L-methionine + H2O <=> Glycine + L-methionine  (cytosol)
   Genes: (g.649.peg.4281 or g.649.peg.587) or g.649.peg.2691 or g.649.peg.1149

10. Hydrolysis of Glycyl-L-asparagine
   Glycyl-L-asparagine + H2O <=> L-asparagine + Glycine  (cytosol)
   Genes: (g.649.peg.587 or g.649.peg.4281) or g.649.peg.2691 or g.649.peg.1149

11. Hydrolysis of Glycyl-L-aspartate
   Glycyl-L-aspartate + H2O <=> L-aspartate(1-) + Glycine  (cytosol)
   Genes: (g.649.peg.587 or g.649.peg.4281) or g.649.peg.2691 or g.649.peg.1149

12. Hydrolysis of Glycyl-L-glutamine
   Glycyl-L-glutamine + H2O <=> L-glutamine + Glycine  (cytosol)
   Genes: (g.649.peg.4281 or g.649.peg.587) or g.649.peg.2691 or g.649.peg.1149

13. Hydrolysis of Glycyl-L-glutamate
   Glycyl-L-glutamate + H2O <=> L-glutamate(1-) + Glycine  (cytosol)
   Genes: (g.649.peg.587 or g.649.peg.4281) or g.649.peg.2691 or g.649.peg.1149

14. Hydrolysis of Glycylleucine, EC 3.4.11.2
   Glycylleucine + H2O <=> Glycine + L-leucine  (cytosol)
   Genes: (g.649.peg.4281 or g.649.peg.587) or g.649.peg.2691 or g.649.peg.1149

15. Hydrolysis of Glycylphenylalanine, EC 3.4.11.2, 3.4.13
   Glycylphenylalanine + H2O <=> Glycine + L-phenylalanine  (cytosol)
   Genes: (g.649.peg.4281 or g.649.peg.587) or g.649.peg.2691 or g.649.peg.1149

16. Hydrolysis of Prolylglycine, EC 3.4.13.18
   Glycylproline + H2O <=> Glycine + L-proline  (cytosol)
   Genes: (g.649.peg.4281 or g.649.peg.587) or g.649.peg.2691 or g.649.peg.1149

17. Hydrolysis of Glycyl-L-tyrosine
   Glycyl-L-tyrosine + H2O <=> Glycine + L-tyrosine  (cytosol)
   Genes: (g.649.peg.4281 or g.649.peg.587) or g.649.peg.2691 or g.649.peg.1149

18. Gly-Cys aminopeptidase
   Gly-Cys + H2O => L-cysteine + Glycine  (cytosol)
   Genes: (g.649.peg.4281 or g.649.peg.587) or g.649.peg.2691 or g.649.peg.1149

Subsystem: Peptide metabolism